AGORA 1.03 Bacteroides coprocola M16, DSM 17136: Histidine metabolism
Organism: Bacteroides coprocola M16, DSM 17136
11 reactions and 9 genes.

reaction | equation | compartment | EC | gene rule | PMID
ATPPRT: ATP phosphoribosyltransferase | ATP + 5-Phospho-alpha-D-ribose 1-diphosphate -> Diphosphate + 1-(5-Phosphoribosyl)-ATP | cytosol | 2.4.2.17 | 470145.6.peg.2106 | -
PRATPP: phosphoribosyl-ATP pyrophosphatase | H2O + 1-(5-Phosphoribosyl)-ATP -> H+ + Diphosphate + 1-(5-Phosphoribosyl)-AMP | cytosol | 3.6.1.31 | 470145.6.peg.822 | -
PRAMPC: phosphoribosyl-AMP cyclohydrolase | H2O + 1-(5-Phosphoribosyl)-AMP -> 1-(5-Phosphoribosyl)-5-[(5-phosphoribosylamino)methylideneamino]imidazole-4-carboxamide | cytosol | 3.5.4.19 | 470145.6.peg.822 | -
PRMICI: 1-(5-phosphoribosyl)-5-[(5-phosphoribosylamino)methylideneamino)imidazole-4-carboxamide isomerase | 1-(5-Phosphoribosyl)-5-[(5-phosphoribosylamino)methylideneamino]imidazole-4-carboxamide <-> 5-[(5-phospho-1-deoxyribulos-1-ylamino)methylideneamino]-1-(5-phosphoribosyl)imidazole-4-carboxamide | cytosol | 5.3.1.16 | 470145.6.peg.820 | -
IG3PS: Imidazole-glycerol-3-phosphate synthase | L-glutamine + 5-[(5-phospho-1-deoxyribulos-1-ylamino)methylideneamino]-1-(5-phosphoribosyl)imidazole-4-carboxamide -> 5-Amino-1-(5-Phospho-D-ribosyl)imidazole-4-carboxamide + D-erythro-1-(Imidazol-4-yl)glycerol 3-phosphate + L-glutamate(1-) + H+ | cytosol | 2.4.2.-, 4.1.3.-, 4.3.2. | 470145.6.peg.1823 or 470145.6.peg.336 or 470145.6.peg.819 | -
IGPDH: imidazoleglycerol-phosphate dehydratase | D-erythro-1-(Imidazol-4-yl)glycerol 3-phosphate -> H2O + 3-(Imidazol-4-yl)-2-oxopropyl phosphate | cytosol | 4.2.1.19 | 470145.6.peg.2109 | -
HSTPTr: Histidinol-phosphate aminotransferase (EC 2.6.1.9) | 2-Oxoglutarate + L-Histidinol phosphate <-> L-glutamate(1-) + 3-(Imidazol-4-yl)-2-oxopropyl phosphate | cytosol | 2.6.1.9 | 470145.6.peg.2108 | -
HISTP: histidinol-phosphatase | H2O + L-Histidinol phosphate -> L-Histidinol + phosphate | cytosol | 3.1.3.15 | 470145.6.peg.2109 | -
HISTD: histidinol dehydrogenase | H2O + L-Histidinol + 2 NAD+ -> 3 H+ + L-histidine + 2 NADH | cytosol | 1.1.1.23 | 470145.6.peg.2107 | -
HISTDOX: L-histidinol:NAD+ oxidoreductase | L-Histidinol + NAD+ <-> H+ + L-Histidinal + NADH | cytosol | - | 470145.6.peg.2107 | -
HISTLOX: L-histidinal:NAD+ oxidoreductase | H2O + L-Histidinal + NAD+ -> 2 H+ + L-histidine + NADH | cytosol | - | 470145.6.peg.2107 | -

Genes: 470145.6.peg.2106, 470145.6.peg.2107, 470145.6.peg.2109, 470145.6.peg.2108, 470145.6.peg.1823, 470145.6.peg.336, 470145.6.peg.819, 470145.6.peg.822, 470145.6.peg.820